AGORA2 Escherichia coli DEC11D: Valine, leucine, and isoleucine metabolism
Organism: Escherichia coli DEC11D
32 reactions and 35 genes.

- 2 isobutyryl-CoA(4-) + O2 → 2 2-Methylprop-2-enoyl-CoA + 2 H2O in the cytosol. acyl-CoA dehydrogenase (Isobutiryl-CoA) (EC 1.3.8.1), encoded by BE97_RS21350.
- L-leucine ⇌ (3R)-beta-Leucine in the cytosol. (2S)-alpha-Leucine 2,3-aminomutase, encoded by BE97_RS10930.
- (R)-2,3-Dihydroxy-3-methylbutanoate → 3-methyl-2-oxobutanoate + H2O in the cytosol. dihydroxy-acid dehydratase (2,3-dihydroxy-3-methylbutanoate) (EC 4.2.1.9), encoded by 868189.3.4603.peg.
- 3-Carboxy-3-hydroxy-4-methylpentanoate + CoA + H+ ⇌ 3-methyl-2-oxobutanoate + Acetyl-CoA + H2O in the cytosol. 3-methyl-2-oxobutanoate synthase (EC 2.3.3.13, 4.1.3.12), encoded by 868189.3.452.peg.
- 2-Oxoglutarate + L-valine ⇌ 3-methyl-2-oxobutanoate + L-glutamate in the cytosol. Valine Transaminase (EC 2.6.1.42, 2.6.1.6), encoded by 868189.3.4602_18.peg.
- Pyruvate + L-valine ⇌ 3-methyl-2-oxobutanoate + L-alanine in the cytosol. Valine-pyruvate aminotransferase, reversible (EC 2.6.1.66), encoded by 868189.3.4403.peg.
- 2-Oxoglutarate + L-isoleucine ⇌ 3-methyl-2-oxopentanoate + L-glutamate in the cytosol. Isoleucine Transaminase (EC 2.6.1.42), encoded by 868189.3.4602_18.peg.
- 3-methyl-2-oxopentanoate + CoA + NAD+ → 2-methylbutanoyl-CoA(4-) + CO2 + NADH in the cytosol. 2-oxoisovalerate dehydrogenase (acylating; 3-methyl-2-oxopentanoate) (EC 1.2.1.25), no gene assigned.
- 2 2-methylbutanoyl-CoA(4-) + O2 → 2 2-methylcrotonoyl-CoA(4-) + 2 H2O in the cytosol. (S)-2-methylbutanoyl-CoA:oxygen 2,3-oxidoreductase (EC 1.3.8.1), encoded by BE97_RS21350.
- 2-Oxoglutarate + L-leucine ⇌ 4-methyl-2-oxopentanoate + L-glutamate in the cytosol. Leucine Transaminase (EC 2.6.1.42, 2.6.1.6, 2.6.1.67), encoded by 868189.3.4602_18.peg.
- 4-methyl-2-oxopentanoate + CoA + NAD+ ⇌ CO2 + Isovaleryl-CoA + NADH in the cytosol. 2-oxoisovalerate dehydrogenase (acylating; 4-methyl-2-oxopentaoate) (EC 1.2.1.25), no gene assigned.
- 3-hydroxy-2-methylpropanoate + NAD+ → 2-methyl-3-oxopropanoate + H+ + NADH in the cytosol. 3 hydroxyisobutyrate dehydrogenase (EC 1.1.1.31), encoded by BE97_RS02835 or BE97_RS10575.
- D-erythro-3-Methylmalate + NAD+ → 2-Oxobutanoate + CO2 + NADH in the cytosol. (2R,3S)-3-methylmalate:NAD+ oxidoreductase, encoded by 868189.3.451.peg.
- 2-Oxobutanoate + Hydroxy ethyl Thiamin diphosphate ⇌ (S)-2-Aceto-2-hydroxybutanoate + Thiamine diphosphate in the cytosol. (S)-2-Aceto-2-hydroxybutanoate pyruvate-lyase (carboxylating) (EC 2.2.1.6), encoded by 868189.3.4509_7.peg or 868189.3.4510_6.peg or 868189.3.455_6.peg or 868189.3.456_7.peg or 868189.3.4600_6.peg or 868189.3.4601_7.peg.
- (S)-2-Aceto-2-hydroxybutanoate ⇌ (R)-3-Hydroxy-3-methyl-2-oxopentanoate in the cytosol. (S)-2-Aceto-2-hydroxybutanoate isomerase (EC 1.1.1.86, 5.4.99.3), encoded by (WP_000024951.1 or BE97_RS03195) or (WP_000024951.1 or BE97_RS03195).
- (R)-2,3-Dihydroxy-3-methylpentanoate + NADP+ ⇌ (R)-3-Hydroxy-3-methyl-2-oxopentanoate + H+ + NADPH in the cytosol. (R)-2,3-Dihydroxy-3-methylpentanoate:NADP+ oxidoreductase (EC 1.1.1.86), encoded by (BE97_RS03195 or WP_000024951.1) or (BE97_RS03195 or WP_000024951.1).
- (S)-2-Aceto-2-hydroxybutanoate + H+ + NADPH ⇌ (R)-2,3-Dihydroxy-3-methylpentanoate + NADP+ in the cytosol. ketol-acid reductoisomerase (2-Acetolactate) (EC 1.1.1.86), encoded by 868189.3.4606.peg.
- (R)-2,3-Dihydroxy-3-methylpentanoate → 3-methyl-2-oxopentanoate + H2O in the cytosol. Dihydroxy-acid dehydratase (2,3-dihydroxy-3-methylpentanoate) (EC 4.2.1.9), encoded by 868189.3.4603.peg.
- H+ + Pyruvate + Thiamine diphosphate → CO2 + Hydroxy ethyl Thiamin diphosphate in the cytosol. pyruvatethiamin diphosphate acetaldehydetransferase (EC 2.2.1.6), encoded by ((BE97_RS03700 or BE97_RS03225 or BE97_RS22290) and (BE97_RS22285 or WP_001252744.1 or BE97_RS03705 or BE97_RS03220)) or BE97_RS22120 or WP_000168480.1.
- (S)-2-Acetolactate + Thiamine diphosphate ⇌ Hydroxy ethyl Thiamin diphosphate + Pyruvate in the cytosol. 2-Acetolactate pyruvate-lyase (carboxylating) (EC 2.2.1.6), encoded by 868189.3.4509_7.peg or 868189.3.4510_6.peg or 868189.3.455_6.peg or 868189.3.456_7.peg or 868189.3.4600_6.peg or 868189.3.4601_7.peg.
- H+ + 2 Pyruvate → (S)-2-Acetolactate + CO2 in the cytosol. acetolactate synthase (EC 2.2.1.6), encoded by WP_000168480.1.
- (S)-2-Acetolactate ⇌ 2-Oxo-3-hydroxyisovalerate in the cytosol. (S)-2-Acetolactate isomerase (EC 5.4.99.3, 1.1.1.86), encoded by 868189.3.4606.peg.
- (R)-2,3-Dihydroxy-3-methylbutanoate + NADP+ ⇌ 2-Oxo-3-hydroxyisovalerate + H+ + NADPH in the cytosol. ketol-acid reductoisomerase (2,3-dihydroxy-3-methylbutanoate) (EC 1.1.1.86), encoded by 868189.3.4606.peg.
- (R)-2,3-Dihydroxy-3-methylbutanoate + NADP+ ⇌ (S)-2-Acetolactate + H+ + NADPH in the cytosol. ketol-acid reductoisomerase (2,3-dihydroxy-3-methylbutanoate) (EC 1.1.1.86), encoded by 868189.3.4606.peg.
- S-Acetyldihydrolipoamide + Thiamine diphosphate → Hydroxy ethyl Thiamin diphosphate + lipoamide in the cytosol. Lipoamide synthase (EC 1.2.4.1), encoded by BE97_RS22120.
- 3-Carboxy-2-hydroxy-4-methylpentanoate + NAD+ ⇌ 3-Carboxy-4-methyl-2-oxopentanoate + H+ + NADH in the cytosol. 3-isopropylmalate dehydrogenase (EC 1.1.1.85), encoded by 868189.3.451.peg.
- 3-Carboxy-4-methyl-2-oxopentanoate + H+ → 4-methyl-2-oxopentanoate + CO2 in the cytosol. 2-Oxo-4-methyl-3-carboxypentanoate decarboxylation (EC 1.1.1.85), no gene assigned.
- 3-Carboxy-2-hydroxy-4-methylpentanoate ⇌ 2-Isopropylmaleate + H2O in the cytosol. 3-isopropylmalate dehydratase (EC 4.2.1.33), encoded by 868189.3.449_16.peg or 868189.3.450_15.peg.
- 2-Isopropylmaleate + H2O ⇌ 3-Carboxy-3-hydroxy-4-methylpentanoate in the cytosol. 2-isopropylmalate hydratase (EC 4.2.1.33), encoded by 868189.3.449_16.peg or 868189.3.450_15.peg.
- 2-methylacetoacetyl-CoA(4-) + CoA → Acetyl-CoA + Propanoyl-CoA in the cytosol. 2-Methylacetyl-CoA thiolase (EC 2.3.1.16), encoded by BE97_RS10570 or BE97_RS02840 or WP_000531954.1 or WP_000438743.1.
- H+ + (S)-methylmalonyl-CoA(5-) → CO2 + Propanoyl-CoA in the cytosol. Methylmalonyl Coenzyme A Decarboxylase (EC 4.1.1.9), encoded by WP_000122063.1 or BE97_RS07645.
- L-erythro-3-Methylmalyl-CoA ⇌ H2O + H+ + Mesaconyl-CoA in the cytosol. (2R,3S)-2-methylmalyl-CoA hydro-lyase (2-methylfumaryl-CoA-forming), encoded by BE97_RS10575 or BE97_RS02835.

Genes: BE97_RS03195, WP_000024951.1, 868189.3.452.peg, 868189.3.4509_7.peg, 868189.3.4510_6.peg, 868189.3.455_6.peg, 868189.3.456_7.peg, 868189.3.4600_6.peg, 868189.3.4601_7.peg, WP_000168480.1, BE97_RS03700, BE97_RS03225, BE97_RS22290, BE97_RS22285, WP_001252744.1, BE97_RS03705, BE97_RS03220, BE97_RS22120, BE97_RS21350, 868189.3.4606.peg, BE97_RS10930, 868189.3.4603.peg, BE97_RS02835, BE97_RS10575, 868189.3.4602_18.peg, 868189.3.451.peg, 868189.3.449_16.peg, 868189.3.450_15.peg, BE97_RS10570, BE97_RS02840, WP_000531954.1, WP_000438743.1, WP_000122063.1, BE97_RS07645, 868189.3.4403.peg